Arabidopsis_CoreModel (ankueken/SCC): starch degradation
Organism: Arabidopsis thaliana
24 reactions and 10 genes.

1. amylase_k1 (bAMY1_h_k1), EC 3.2.1.1, 3.2.1.2
   H2O, water [chloroplast] + Starch, X+5 glucose units [chloroplast] + Enzyme_GPR_121 -> Enzyme_GPR_121_complex
   Genes: AMY3 and (BMY3 or BAM1 or BAM2 or CT-BMY or BAM5 or BAM6)

2. amylase_k1 (bAMY1_h_k1_rev), EC 3.2.1.1, 3.2.1.2
   Enzyme_GPR_121_complex -> H2O, water [chloroplast] + Starch, X+5 glucose units [chloroplast] + Enzyme_GPR_121
   Genes: AMY3 and (BMY3 or BAM1 or BAM2 or CT-BMY or BAM5 or BAM6)

3. amylase_k1 (bAMY2_h_k1), EC 3.2.1.1, 3.2.1.2
   H2O, water [chloroplast] + Starch, X+3 glucose units [chloroplast] + Enzyme_GPR_121 -> Enzyme_GPR_121_complex
   Genes: AMY3 and (BMY3 or BAM1 or BAM2 or CT-BMY or BAM5 or BAM6)

4. amylase_k2 (bAMY1_h_k2), EC 3.2.1.1, 3.2.1.2
   Enzyme_GPR_121_complex -> Starch, X+3 glucose units [chloroplast] + Maltose [chloroplast] + Enzyme_GPR_121
   Genes: AMY3 and (BMY3 or BAM1 or BAM2 or CT-BMY or BAM5 or BAM6)

5. disproportionating enzyme_k1 (DPE12_h_k1), EC 2.4.1.25
   Starch, X+1 glucose units [chloroplast] + Maltose [chloroplast] + Enzyme_GPR_243 -> Enzyme_GPR_243_complex
   Genes: DPE1 or DPE2

6. disproportionating enzyme_k1 (DPE11_h_k1_rev), EC 2.4.1.25
   Enzyme_GPR_243_complex -> 2 Starch, X+3 glucose units [chloroplast] + Enzyme_GPR_243
   Genes: DPE1 or DPE2

7. disproportionating enzyme_k1 (DPE11_h_k1), EC 2.4.1.25
   2 Starch, X+3 glucose units [chloroplast] + Enzyme_GPR_243 -> Enzyme_GPR_243_complex
   Genes: DPE1 or DPE2

8. disproportionating enzyme_k2 (DPE11_h_k2), EC 2.4.1.25
   Enzyme_GPR_243_complex -> Starch, X+5 glucose units [chloroplast] + Glucose [chloroplast] + Enzyme_GPR_243
   Genes: DPE1 or DPE2

9. disproportionating enzyme_k1 (DPE13_h_k1), EC 2.4.1.25
   Starch, X+2 glucose units [chloroplast] + Maltose [chloroplast] + Enzyme_GPR_243 -> Enzyme_GPR_243_complex
   Genes: DPE1 or DPE2

10. disproportionating enzyme_k1 (DPE12_h_k1_rev), EC 2.4.1.25
   Enzyme_GPR_243_complex -> Starch, X+1 glucose units [chloroplast] + Maltose [chloroplast] + Enzyme_GPR_243
   Genes: DPE1 or DPE2

11. disproportionating enzyme_k1 (DPE2_c_k1), EC 2.4.1.25
   Starch, X+1 glucose units [cytosol] + Maltose [cytosol] + Enzyme_GPR_243 -> Enzyme_GPR_243_complex
   Genes: DPE1 or DPE2

12. disproportionating enzyme_k2 (DPE12_h_k2), EC 2.4.1.25
   Enzyme_GPR_243_complex -> Starch, X+2 glucose units [chloroplast] + Glucose [chloroplast] + Enzyme_GPR_243
   Genes: DPE1 or DPE2

13. (starch) phosphorylase_k1 (StP1_h_k1), EC 3.2.1.1, 2.4.1.1
   Orthophosphate [chloroplast] + Starch, X+2 glucose units [chloroplast] + Enzyme_GPR_122 -> Enzyme_GPR_122_complex
   Genes: AMY3 and PHS2

14. (starch) phosphorylase_k1 (StP1_h_k1_rev), EC 3.2.1.1, 2.4.1.1
   Enzyme_GPR_122_complex -> Orthophosphate [chloroplast] + Starch, X+2 glucose units [chloroplast] + Enzyme_GPR_122
   Genes: AMY3 and PHS2

15. (starch) phosphorylase_k2 (StP1_h_k2), EC 3.2.1.1, 2.4.1.1
   Enzyme_GPR_122_complex -> Glucose 1-phosphate [chloroplast] + Starch, X+1 glucose units [chloroplast] + Enzyme_GPR_122
   Genes: AMY3 and PHS2

16. disproportionating enzyme_k1 (DPE13_h_k1_rev), EC 2.4.1.25
   Enzyme_GPR_243_complex -> Starch, X+2 glucose units [chloroplast] + Maltose [chloroplast] + Enzyme_GPR_243
   Genes: DPE1 or DPE2

17. disproportionating enzyme_k2 (DPE13_h_k2), EC 2.4.1.25
   Enzyme_GPR_243_complex -> Starch, X+3 glucose units [chloroplast] + Glucose [chloroplast] + Enzyme_GPR_243
   Genes: DPE1 or DPE2

18. disproportionating enzyme_k1 (DPE2_c_k1_rev), EC 2.4.1.25
   Enzyme_GPR_243_complex -> Starch, X+1 glucose units [cytosol] + Maltose [cytosol] + Enzyme_GPR_243
   Genes: DPE1 or DPE2

19. disproportionating enzyme_k2 (DPE2_c_k2), EC 2.4.1.25
   Enzyme_GPR_243_complex -> Starch, X+2 glucose units [cytosol] + Glucose [cytosol] + Enzyme_GPR_243
   Genes: DPE1 or DPE2

20. (starch) phosphorylase_k1 (StP21_c_k1), EC 2.4.1.1
   Starch, X+2 glucose units [cytosol] + Orthophosphate [cytosol] + Enzyme_GPR_181 -> Enzyme_GPR_181_complex
   Genes: PHS2

21. (starch) phosphorylase_k1 (StP21_c_k1_rev), EC 2.4.1.1
   Enzyme_GPR_181_complex -> Starch, X+2 glucose units [cytosol] + Orthophosphate [cytosol] + Enzyme_GPR_181
   Genes: PHS2

22. (starch) phosphorylase_k2 (StP21_c_k2), EC 2.4.1.1
   Enzyme_GPR_181_complex -> Starch, X+1 glucose units [cytosol] + Glucose 1-phosphate [cytosol] + Enzyme_GPR_181
   Genes: PHS2

23. amylase_k1 (bAMY2_h_k1_rev), EC 3.2.1.1, 3.2.1.2
   Enzyme_GPR_121_complex -> H2O, water [chloroplast] + Starch, X+3 glucose units [chloroplast] + Enzyme_GPR_121
   Genes: AMY3 and (BMY3 or BAM1 or BAM2 or CT-BMY or BAM5 or BAM6)

24. amylase_k2 (bAMY2_h_k2), EC 3.2.1.1, 3.2.1.2
   Enzyme_GPR_121_complex -> Starch, X+1 glucose units [chloroplast] + Maltose [chloroplast] + Enzyme_GPR_121
   Genes: AMY3 and (BMY3 or BAM1 or BAM2 or CT-BMY or BAM5 or BAM6)